# Cardiolipin Biosynthesis CL(i-13:0/a-17:0/i-12:0/i-18:0)[rac] (PW374142)

Organism: Homo sapiens
Category: Metabolic

## Description
Cardiolipin (CL) is an important component of the inner mitochondrial membrane where it constitutes about 20% of the total lipid composition. It is essential for the optimal function of numerous enzymes that are involved in mitochondrial energy metabolism (Wikipedia). Cardiolipin biosynthesis occurs mainly in the mitochondria, but there also exists an alternative synthesis route for CDP-diacylglycerol that takes place in the endoplasmic reticulum. This second route may supplement this pathway. All membrane-localized enzymes are coloured dark green in the image. First, dihydroxyacetone phosphate (or glycerone phosphate) from glycolysis is used by the cytosolic enzyme glycerol-3-phosphate dehydrogenase [NAD(+)] to synthesize sn-glycerol 3-phosphate. Second, the mitochondrial outer membrane enzyme glycerol-3-phosphate acyltransferase esterifies an acyl-group to the sn-1 position of sn-glycerol 3-phosphate to form 1-acyl-sn-glycerol 3-phosphate (lysophosphatidic acid or LPA). Third, the enzyme 1-acyl-sn-glycerol-3-phosphate acyltransferase converts LPA into phosphatidic acid (PA or 1,2-diacyl-sn-glycerol 3-phosphate) by esterifying an acyl-group to the sn-2 position of the glycerol backbone. PA is then transferred to the inner mitochondrial membrane to continue cardiolipin synthesis. Fourth, magnesium-dependent phosphatidate cytidylyltransferase catalyzes the conversion of PA into CDP-diacylglycerol. Fifth, CDP-diacylglycerol--glycerol-3-phosphate 3-phosphatidyltransferase synthesizes phosphatidylglycerophosphate (PGP). Sixth, phosphatidylglycerophosphatase and protein-tyrosine phosphatase dephosphorylates PGP to form phosphatidylglycerol (PG). Last, cardiolipin synthase catalyzes the synthesis of cardiolipin by transferring a phosphatidyl group from a second CDP-diacylglycerol to PG. It requires a divalent metal cation cofactor.

## Proteins
Glycerol-3-phosphate dehydrogenase [NAD(+)], cytoplasmic (GPD1, P21695); 1-Acyl-sn-glycerol-3-phosphate acyltransferase epsilon (AGPAT5, Q9NUQ2); Phosphatidate cytidylyltransferase 2 (CDS2, O95674); CDP-diacylglycerol--glycerol-3-phosphate 3-phosphatidyltransferase, mitochondrial (PGS1, Q32NB8); Phosphatidylglycerophosphatase and protein-tyrosine phosphatase 1 (PTPMT1, Q8WUK0); Cardiolipin synthase (CRLS1, Q9UJA2); Glycerol-3-phosphate acyltransferase

## Genes in the diagram
GPAM

## Metabolites
Anteisoheptadecanoyl-CoA; CDP-DG(i-12:0/i-18:0); CDP-DG(i-13:0/a-17:0); Coenzyme A; Cytidine monophosphate; Cytidine triphosphate; Dihydroxyacetone phosphate; Glycerol 3-phosphate; Hydrogen Ion; Isotridecanoyl-CoA; LysoPA(i-13:0/0:0); NAD; NADH; PA(i-13:0/a-17:0); PG(16:0/16:0); PGP(i-13:0/a-17:0); Phosphate; Pyrophosphate; Water

## Reactions among these elements
1. Dihydroxyacetone phosphate + NADH => Glycerol 3-phosphate + NAD; enzyme: Glycerol-3-phosphate dehydrogenase [NAD(+)], cytoplasmic (GPD1)
2. Isotridecanoyl-CoA + Glycerol 3-phosphate => Coenzyme A + LysoPA(i-13:0/0:0); enzyme: Glycerol-3-phosphate acyltransferase (GPAM)
3. LysoPA(i-13:0/0:0) + Anteisoheptadecanoyl-CoA => PA(i-13:0/a-17:0) + Coenzyme A; enzyme: 1-Acyl-sn-glycerol-3-phosphate acyltransferase epsilon (AGPAT5)
4. Cytidine triphosphate + PA(i-13:0/a-17:0) => Pyrophosphate + CDP-DG(i-13:0/a-17:0); enzyme: Phosphatidate cytidylyltransferase 2 (CDS2)
5. CDP-DG(i-13:0/a-17:0) + Glycerol 3-phosphate => PGP(i-13:0/a-17:0) + Cytidine monophosphate; enzyme: CDP-diacylglycerol--glycerol-3-phosphate 3-phosphatidyltransferase, mitochondrial (PGS1)

## References
PMID 16678169, PMID 21173190, PMID 22409430, PMID 16460752